Butanoate metabolism - Streptococcus pyogenes STAB901 (serotype M44)
KEGG pathway spyo00650
Organism: Streptococcus pyogenes STAB901 (serotype M44) (Prokaryotes > Bacteria > Bacilli > Streptococcus)
Derived from the reference map by orthology, which does not show that the pathway is active here.
Class: Metabolism > Carbohydrate metabolism

Ketone body biosynthesis, acetyl-CoA => acetoacetate/3-hydroxybutyrate/acetone (module M00088, partly present):
1) Acetyl-CoA <=> Acetoacetyl-CoA. 2 Acetyl-CoA <=> CoA + Acetoacetyl-CoA (R00238, EC 2.3.1.9). Catalysed by acetyl-CoA C-acetyltransferase: STAB901_00870, STAB901_02430.
2) Acetoacetyl-CoA + Acetyl-CoA => (S)-3-Hydroxy-3-methylglutaryl-CoA. (S)-3-Hydroxy-3-methylglutaryl-CoA + CoA <=> Acetyl-CoA + H2O + Acetoacetyl-CoA (R01978, EC 2.3.3.10). Catalysed by hydroxymethylglutaryl-CoA synthase: STAB901_03700.
3) (S)-3-Hydroxy-3-methylglutaryl-CoA => Acetoacetate + Acetyl-CoA. Reaction R01360. No gene is listed for this step.
4) Acetoacetate <=> (R)-3-Hydroxybutanoate. (R)-3-Hydroxybutanoate + NAD+ <=> Acetoacetate + NADH + H+ (R01361, EC 1.1.1.30). Catalysed by 3-hydroxybutyrate dehydrogenase: STAB901_06765.
5) From the product of step 3: Acetoacetate => Acetone. Reaction R01366. No gene is listed for this step.

Further reactions:
- Acetoacetyl-CoA <=> Acetoacetate. Acetoacetyl-CoA + Acetate <=> Acetoacetate + Acetyl-CoA (R01359, EC 2.8.3.8). Catalysed by acetate CoA/acetoacetate CoA-transferase alpha subunit: STAB901_00875, STAB901_06755; acetate CoA/acetoacetate CoA-transferase beta subunit: STAB901_00880, STAB901_06760.
- Propan-2-ol <=> Acetone. Propan-2-ol + NAD+ <=> Acetone + NADH + H+ (R10703, EC 1.1.1.-). Catalysed by alcohol dehydrogenase: STAB901_04820.
- Pyruvate => Acetyl-CoA. Acetyl-CoA + Formate <=> CoA + Pyruvate (R00212, EC 2.3.1.54). Catalysed by formate C-acetyltransferase: STAB901_07600.
- Butanal => Butanoyl-CoA. Butanal + CoA + NAD+ <=> Butanoyl-CoA + NADH + H+ (R01172, EC 1.2.1.10). Catalysed by acetaldehyde dehydrogenase (acetylating): STAB901_00375; acetaldehyde dehydrogenase / alcohol dehydrogenase: STAB901_00380.
- Butanoyl-CoA <=> Butanoic acid. Butanoyl-CoA + Acetate <=> Butanoic acid + Acetyl-CoA (R01179, EC 2.8.3.8). Catalysed by acetate CoA/acetoacetate CoA-transferase alpha subunit: STAB901_00875, STAB901_06755; acetate CoA/acetoacetate CoA-transferase beta subunit: STAB901_00880, STAB901_06760.
- Glutaconyl-1-CoA => Crotonoyl-CoA. Glutaconyl-1-CoA <=> Crotonoyl-CoA + CO2 (R03028, EC 1.3.8.6, 7.2.4.5). Catalysed by carboxybiotin decarboxylase: STAB901_05080, STAB901_05110; glutaconyl-CoA/methylmalonyl-CoA decarboxylase subunit gamma: STAB901_05075, STAB901_05105.
